Pentose and glucuronate interconversions - Ensifer adhaerens Casida A
KEGG pathway eah00040
Organism: Ensifer adhaerens Casida A (Prokaryotes > Bacteria > Alphaproteobacteria > Ensifer)
The steps and any description are KEGG's general ones. This genome's genes are matched to them by orthology.
Class: Metabolism > Carbohydrate metabolism

Reactions:
  UDP-glucose <=> UDP-glucuronate. UDP-glucose + H2O + 2 NAD+ <=> UDP-glucuronate + 2 NADH + 2 H+ (R00286, EC 1.1.1.22). Catalysed by UDPglucose 6-dehydrogenase: FA04_04035.
  Xylitol <=> D-Xylulose. Xylitol + NAD+ <=> D-Xylulose + NADH + H+ (R01896, EC 1.1.1.9). Catalysed by D-xylulose reductase: FA04_27450.
  D-Xylulose <=> D-Xylulose 5-phosphate. ATP + D-Xylulose <=> ADP + D-Xylulose 5-phosphate (R01639, EC 2.7.1.17). Catalysed by xylulokinase: FA04_15705.
  D-Glucose 1-phosphate => UDP-glucose. UTP + D-Glucose 1-phosphate <=> Diphosphate + UDP-glucose (R00289, EC 2.7.7.9). Catalysed by UTP--glucose-1-phosphate uridylyltransferase: FA04_15220, FA04_24045.
  D-Mannonate <=> 2-Dehydro-3-deoxy-D-gluconate. D-Mannonate <=> 2-Dehydro-3-deoxy-D-gluconate + H2O (R05606, EC 4.2.1.8). Catalysed by mannonate dehydratase: FA04_27205, FA04_27235.
  D-Tagaturonate => D-Altronate. D-Altronate + NAD+ <=> D-Tagaturonate + NADH + H+ (R02555, EC 1.1.1.58). Catalysed by tagaturonate reductase: FA04_17800.
  3-Dehydro-L-gulonate => 3-Dehydro-L-gulonate 6-phosphate. 3-Dehydro-L-gulonate + ATP <=> 3-Dehydro-L-gulonate 6-phosphate + ADP (R07127, EC 2.7.1.53). Catalysed by L-xylulokinase: FA04_26290.
  L-Xylulose <=> L-Xylulose 5-phosphate. ATP + L-Xylulose <=> ADP + L-Xylulose 5-phosphate (R01901, EC 2.7.1.53). Catalysed by L-xylulokinase: FA04_26290.
  L-Xylulose <=> L-Lyxose (R01906, EC 5.3.1.-). Catalysed by L-rhamnose isomerase / sugar isomerase: FA04_01210.
  2,5-Dioxopentanoate => 2-Oxoglutarate. 2,5-Dioxopentanoate + NADP+ + H2O <=> 2-Oxoglutarate + NADPH + H+ (R00264, EC 1.2.1.26). Catalysed by 2,5-dioxopentanoate dehydrogenase: FA04_26840, FA04_30500.
  2,5-Dioxopentanoate => 2-Oxoglutarate. 2,5-Dioxopentanoate + NAD+ + H2O <=> 2-Oxoglutarate + NADH + H+ (R11768, EC 1.2.1.-). Catalysed by alpha-ketoglutaric semialdehyde dehydrogenase: FA04_12600, FA04_32685.
  D-Xylose <=> D-Xylulose (R01432, EC 5.3.1.5). Catalysed by xylose isomerase: FA04_15695.
  D-Xylulose <=> D-Lyxose (R01898, EC 5.3.1.15). Catalysed by D-lyxose ketol-isomerase: FA04_08525.
  5-Dehydro-4-deoxy-D-glucuronate <=> (4S)-4,6-Dihydroxy-2,5-dioxohexanoate (R04383, EC 5.3.1.17). Catalysed by 4-deoxy-L-threo-5-hexosulose-uronate ketol-isomerase: FA04_30510, FA04_31220.
  4-Deoxy-L-threo-hex-4-enopyranuronate <=> 5-Dehydro-4-deoxy-D-glucuronate (R13196, EC 4.2.99.25). Catalysed by unsaturated pyranuronate lyase: FA04_30485.
  2-Dehydro-3-deoxy-D-gluconate <=> (4S)-4,6-Dihydroxy-2,5-dioxohexanoate. 2-Dehydro-3-deoxy-D-gluconate + NAD+ <=> (4S)-4,6-Dihydroxy-2,5-dioxohexanoate + NADH + H+ (R01542, EC 1.1.1.127). Catalysed by 2-dehydro-3-deoxy-D-gluconate 5-dehydrogenase: FA04_30515, FA04_31225.
  D-Ribulose 5-phosphate <=> D-Xylulose 5-phosphate (R01529, EC 5.1.3.1). Catalysed by ribulose-phosphate 3-epimerase: FA04_07570.
  D-Ribulose <=> D-Ribulose 5-phosphate. ATP + D-Ribulose <=> ADP + D-Ribulose 5-phosphate (R01526, EC 2.7.1.47). Catalysed by D-ribulokinase: FA04_12955; D-ribulokinase: FA04_11240.
  D-Ribulose 1-phosphate <=> Glycerone phosphate + Glycolaldehyde (R12696, EC 4.1.2.17). Catalysed by L-fuculose-phosphate aldolase: FA04_21415.
